# Fatty acid metabolism - Escherichia coli O104:H4 2009EL-2050 (EAEC)
KEGG pathway esm01212
Organism: Escherichia coli O104:H4 2009EL-2050 (EAEC) (Prokaryotes > Bacteria > Enterobacteria > Escherichia)
Genes are placed on KEGG's reference pathway by orthology. The organism may not use every step.
Class: Pathway map

[Fatty acid biosynthesis, elongation (module M00083, complete in this genome)]
1) Acetyl-[acyl-carrier protein] + Malonyl-[acyl-carrier protein] => Acetoacetyl-[acp]. Acetyl-[acyl-carrier protein] + Malonyl-[acyl-carrier protein] <=> Acetoacetyl-[acp] + CO2 + Acyl-carrier protein (R04355, EC 2.3.1.179, 2.3.1.41). Catalysed by 3-oxoacyl-[acyl-carrier-protein] synthase I: O3M_07830; 3-oxoacyl-[acyl-carrier-protein] synthase II: O3M_15060.
2) Acetoacetyl-[acp] => (3R)-3-Hydroxybutanoyl-[acyl-carrier protein]. (3R)-3-Hydroxybutanoyl-[acyl-carrier protein] + NADP+ <=> Acetoacetyl-[acp] + NADPH + H+ (R04533, EC 1.1.1.100). Catalysed by 3-oxoacyl-[acyl-carrier protein] reductase: fabG (O3M_15070).
3) (3R)-3-Hydroxybutanoyl-[acyl-carrier protein] => But-2-enoyl-[acyl-carrier protein]. (3R)-3-Hydroxybutanoyl-[acyl-carrier protein] <=> But-2-enoyl-[acyl-carrier protein] + H2O (R04428, EC 4.2.1.59). Catalysed by 3-hydroxyacyl-[acyl-carrier protein] dehydratase / trans-2-decenoyl-[acyl-carrier protein] isomerase: O3M_16545; 3-hydroxyacyl-[acyl-carrier-protein] dehydratase: fabZ (O3M_20570).
4) But-2-enoyl-[acyl-carrier protein] => Butyryl-[acp]. Butyryl-[acp] + NAD+ <=> But-2-enoyl-[acyl-carrier protein] + NADH + H+ (R04429, EC 1.3.1.9). Catalysed by enoyl-[acyl-carrier protein] reductase I: O3M_13865. Alternatively: Butyryl-[acp] + NADP+ <=> But-2-enoyl-[acyl-carrier protein] + NADPH + H+ (R04430, EC 1.3.1.10). Catalysed by enoyl-[acyl-carrier protein] reductase I: O3M_13865.
5) Butyryl-[acp] + Malonyl-[acyl-carrier protein] => 3-Oxohexanoyl-[acp]. Butyryl-[acp] + Malonyl-[acyl-carrier protein] <=> 3-Oxohexanoyl-[acp] + CO2 + Acyl-carrier protein (R04952, EC 2.3.1.179, 2.3.1.41). Catalysed by 3-oxoacyl-[acyl-carrier-protein] synthase I: O3M_07830; 3-oxoacyl-[acyl-carrier-protein] synthase II: O3M_15060.
6) 3-Oxohexanoyl-[acp] => (3R)-3-Hydroxyhexanoyl-[acyl-carrier protein]. (3R)-3-Hydroxyhexanoyl-[acyl-carrier protein] + NADP+ <=> 3-Oxohexanoyl-[acp] + NADPH + H+ (R04953, EC 1.1.1.100). Catalysed by 3-oxoacyl-[acyl-carrier protein] reductase: fabG.
7) (3R)-3-Hydroxyhexanoyl-[acyl-carrier protein] => trans-Hex-2-enoyl-[acp]. (3R)-3-Hydroxyhexanoyl-[acyl-carrier protein] <=> trans-Hex-2-enoyl-[acp] + H2O (R04954, EC 4.2.1.59). Catalysed by 3-hydroxyacyl-[acyl-carrier protein] dehydratase / trans-2-decenoyl-[acyl-carrier protein] isomerase: O3M_16545; 3-hydroxyacyl-[acyl-carrier-protein] dehydratase: fabZ.
8) trans-Hex-2-enoyl-[acp] => Hexanoyl-[acp]. Hexanoyl-[acp] + NAD+ <=> trans-Hex-2-enoyl-[acp] + NADH + H+ (R04955, EC 1.3.1.9). Catalysed by enoyl-[acyl-carrier protein] reductase I: O3M_13865. Alternatively: Hexanoyl-[acp] + NADP+ <=> trans-Hex-2-enoyl-[acp] + NADPH + H+ (R04956, EC 1.3.1.10). Catalysed by enoyl-[acyl-carrier protein] reductase I: O3M_13865.
9) Hexanoyl-[acp] + Malonyl-[acyl-carrier protein] => 3-Oxooctanoyl-[acp]. Hexanoyl-[acp] + Malonyl-[acyl-carrier protein] <=> 3-Oxooctanoyl-[acp] + CO2 + Acyl-carrier protein (R04957, EC 2.3.1.179, 2.3.1.41). Catalysed by 3-oxoacyl-[acyl-carrier-protein] synthase I: O3M_07830; 3-oxoacyl-[acyl-carrier-protein] synthase II: O3M_15060.
10) 3-Oxooctanoyl-[acp] => (3R)-3-Hydroxyoctanoyl-[acyl-carrier protein]. (3R)-3-Hydroxyoctanoyl-[acyl-carrier protein] + NADP+ <=> 3-Oxooctanoyl-[acp] + NADPH + H+ (R04536, EC 1.1.1.100). Catalysed by 3-oxoacyl-[acyl-carrier protein] reductase: fabG.
11) (3R)-3-Hydroxyoctanoyl-[acyl-carrier protein] => trans-Oct-2-enoyl-[acp]. (3R)-3-Hydroxyoctanoyl-[acyl-carrier protein] <=> trans-Oct-2-enoyl-[acp] + H2O (R04537, EC 4.2.1.59). Catalysed by 3-hydroxyacyl-[acyl-carrier protein] dehydratase / trans-2-decenoyl-[acyl-carrier protein] isomerase: O3M_16545; 3-hydroxyacyl-[acyl-carrier-protein] dehydratase: fabZ.
12) trans-Oct-2-enoyl-[acp] => Octanoyl-[acp]. Octanoyl-[acp] + NAD+ <=> trans-Oct-2-enoyl-[acp] + NADH + H+ (R04958, EC 1.3.1.9). Catalysed by enoyl-[acyl-carrier protein] reductase I: O3M_13865. Alternatively: Octanoyl-[acp] + NADP+ <=> trans-Oct-2-enoyl-[acp] + NADPH + H+ (R04959, EC 1.3.1.10). Catalysed by enoyl-[acyl-carrier protein] reductase I: O3M_13865.
13) Octanoyl-[acp] + Malonyl-[acyl-carrier protein] => 3-Oxodecanoyl-[acp]. Octanoyl-[acp] + Malonyl-[acyl-carrier protein] <=> 3-Oxodecanoyl-[acp] + CO2 + Acyl-carrier protein (R04960, EC 2.3.1.179, 2.3.1.41). Catalysed by 3-oxoacyl-[acyl-carrier-protein] synthase I: O3M_07830; 3-oxoacyl-[acyl-carrier-protein] synthase II: O3M_15060.
14) 3-Oxodecanoyl-[acp] => (3R)-3-Hydroxydecanoyl-[acyl-carrier protein]. (3R)-3-Hydroxydecanoyl-[acyl-carrier protein] + NADP+ <=> 3-Oxodecanoyl-[acp] + NADPH (R04534, EC 1.1.1.100). Catalysed by 3-oxoacyl-[acyl-carrier protein] reductase: fabG.
15) (3R)-3-Hydroxydecanoyl-[acyl-carrier protein] => trans-Dec-2-enoyl-[acp]. (3R)-3-Hydroxydecanoyl-[acyl-carrier protein] <=> trans-Dec-2-enoyl-[acp] + H2O (R04535, EC 4.2.1.59). Catalysed by 3-hydroxyacyl-[acyl-carrier protein] dehydratase / trans-2-decenoyl-[acyl-carrier protein] isomerase: O3M_16545; 3-hydroxyacyl-[acyl-carrier-protein] dehydratase: fabZ.
16) trans-Dec-2-enoyl-[acp] => Decanoyl-[acp]. Decanoyl-[acp] + NAD+ <=> trans-Dec-2-enoyl-[acp] + NADH + H+ (R04961, EC 1.3.1.9). Catalysed by enoyl-[acyl-carrier protein] reductase I: O3M_13865. Alternatively: Decanoyl-[acp] + NADP+ <=> trans-Dec-2-enoyl-[acp] + NADPH + H+ (R04962, EC 1.3.1.10). Catalysed by enoyl-[acyl-carrier protein] reductase I: O3M_13865.
17) Decanoyl-[acp] + Malonyl-[acyl-carrier protein] => 3-Oxododecanoyl-[acp]. Decanoyl-[acp] + Malonyl-[acyl-carrier protein] <=> 3-Oxododecanoyl-[acp] + CO2 + Acyl-carrier protein (R04963, EC 2.3.1.179, 2.3.1.41). Catalysed by 3-oxoacyl-[acyl-carrier-protein] synthase I: O3M_07830; 3-oxoacyl-[acyl-carrier-protein] synthase II: O3M_15060.
18) 3-Oxododecanoyl-[acp] => (3R)-3-Hydroxydodecanoyl-[acyl-carrier protein]. (3R)-3-Hydroxydodecanoyl-[acyl-carrier protein] + NADP+ <=> 3-Oxododecanoyl-[acp] + NADPH + H+ (R04964, EC 1.1.1.100). Catalysed by 3-oxoacyl-[acyl-carrier protein] reductase: fabG.
19) (3R)-3-Hydroxydodecanoyl-[acyl-carrier protein] => trans-Dodec-2-enoyl-[acp]. (3R)-3-Hydroxydodecanoyl-[acyl-carrier protein] <=> trans-Dodec-2-enoyl-[acp] + H2O (R04965, EC 4.2.1.59). Catalysed by 3-hydroxyacyl-[acyl-carrier protein] dehydratase / trans-2-decenoyl-[acyl-carrier protein] isomerase: O3M_16545; 3-hydroxyacyl-[acyl-carrier-protein] dehydratase: fabZ.
20) trans-Dodec-2-enoyl-[acp] => Dodecanoyl-[acyl-carrier protein]. Dodecanoyl-[acyl-carrier protein] + NAD+ <=> trans-Dodec-2-enoyl-[acp] + NADH + H+ (R04724, EC 1.3.1.9). Catalysed by enoyl-[acyl-carrier protein] reductase I: O3M_13865. Alternatively: Dodecanoyl-[acyl-carrier protein] + NADP+ <=> trans-Dodec-2-enoyl-[acp] + NADPH + H+ (R04725, EC 1.3.1.10). Catalysed by enoyl-[acyl-carrier protein] reductase I: O3M_13865.
21) Dodecanoyl-[acyl-carrier protein] + Malonyl-[acyl-carrier protein] => 3-Oxotetradecanoyl-[acp]. Dodecanoyl-[acyl-carrier protein] + Malonyl-[acyl-carrier protein] <=> 3-Oxotetradecanoyl-[acp] + CO2 + Acyl-carrier protein (R04726, EC 2.3.1.179, 2.3.1.41). Catalysed by 3-oxoacyl-[acyl-carrier-protein] synthase I: O3M_07830; 3-oxoacyl-[acyl-carrier-protein] synthase II: O3M_15060.
22) 3-Oxotetradecanoyl-[acp] => (3R)-3-Hydroxytetradecanoyl-[acyl-carrier protein]. (3R)-3-Hydroxytetradecanoyl-[acyl-carrier protein] + NADP+ <=> 3-Oxotetradecanoyl-[acp] + NADPH + H+ (R04566, EC 1.1.1.100). Catalysed by 3-oxoacyl-[acyl-carrier protein] reductase: fabG.
23) (3R)-3-Hydroxytetradecanoyl-[acyl-carrier protein] => trans-Tetradec-2-enoyl-[acp]. (3R)-3-Hydroxytetradecanoyl-[acyl-carrier protein] <=> trans-Tetradec-2-enoyl-[acp] + H2O (R04568, EC 4.2.1.59). Catalysed by 3-hydroxyacyl-[acyl-carrier protein] dehydratase / trans-2-decenoyl-[acyl-carrier protein] isomerase: O3M_16545; 3-hydroxyacyl-[acyl-carrier-protein] dehydratase: fabZ.
24) trans-Tetradec-2-enoyl-[acp] => Tetradecanoyl-[acp]. Tetradecanoyl-[acp] + NAD+ <=> trans-Tetradec-2-enoyl-[acp] + NADH + H+ (R04966, EC 1.3.1.9). Catalysed by enoyl-[acyl-carrier protein] reductase I: O3M_13865. Alternatively: Tetradecanoyl-[acp] + NADP+ <=> trans-Tetradec-2-enoyl-[acp] + NADPH + H+ (R04967, EC 1.3.1.10). Catalysed by enoyl-[acyl-carrier protein] reductase I: O3M_13865.
25) Tetradecanoyl-[acp] + Malonyl-[acyl-carrier protein] => 3-Oxohexadecanoyl-[acp]. Tetradecanoyl-[acp] + Malonyl-[acyl-carrier protein] <=> 3-Oxohexadecanoyl-[acp] + CO2 + Acyl-carrier protein (R04968, EC 2.3.1.179, 2.3.1.41). Catalysed by 3-oxoacyl-[acyl-carrier-protein] synthase I: O3M_07830; 3-oxoacyl-[acyl-carrier-protein] synthase II: O3M_15060.
26) 3-Oxohexadecanoyl-[acp] => (3R)-3-Hydroxypalmitoyl-[acyl-carrier protein]. (3R)-3-Hydroxypalmitoyl-[acyl-carrier protein] + NADP+ <=> 3-Oxohexadecanoyl-[acp] + NADPH + H+ (R04543, EC 1.1.1.100). Catalysed by 3-oxoacyl-[acyl-carrier protein] reductase: fabG.
27) (3R)-3-Hydroxypalmitoyl-[acyl-carrier protein] => trans-Hexadec-2-enoyl-[acp]. (3R)-3-Hydroxypalmitoyl-[acyl-carrier protein] <=> trans-Hexadec-2-enoyl-[acp] + H2O (R04544, EC 4.2.1.59). Catalysed by 3-hydroxyacyl-[acyl-carrier protein] dehydratase / trans-2-decenoyl-[acyl-carrier protein] isomerase: O3M_16545; 3-hydroxyacyl-[acyl-carrier-protein] dehydratase: fabZ.
28) trans-Hexadec-2-enoyl-[acp] => Hexadecanoyl-[acp]. Hexadecanoyl-[acp] + NAD+ <=> trans-Hexadec-2-enoyl-[acp] + NADH + H+ (R04969, EC 1.3.1.9). Catalysed by enoyl-[acyl-carrier protein] reductase I: O3M_13865. Alternatively: Hexadecanoyl-[acp] + NADP+ <=> trans-Hexadec-2-enoyl-[acp] + NADPH + H+ (R04970, EC 1.3.1.10). Catalysed by enoyl-[acyl-carrier protein] reductase I: O3M_13865.

[beta-Oxidation (module M00087, complete in this genome)]
1) Palmitoyl-CoA => trans-Hexadec-2-enoyl-CoA. Palmitoyl-CoA + FAD <=> trans-Hexadec-2-enoyl-CoA + FADH2 (R01279, EC 1.3.99.-). Catalysed by acyl-CoA dehydrogenase: fadE (O3M_20255).
2) trans-Hexadec-2-enoyl-CoA <=> (S)-3-Hydroxyhexadecanoyl-CoA. (S)-3-Hydroxyhexadecanoyl-CoA <=> trans-Hexadec-2-enoyl-CoA + H2O (R04738, EC 4.2.1.17). Catalysed by enoyl-CoA hydratase: O3M_13480; 3-hydroxyacyl-CoA dehydrogenase / enoyl-CoA hydratase / 3-hydroxybutyryl-CoA epimerase: fadJ (O3M_07740); 3-hydroxyacyl-CoA dehydrogenase / enoyl-CoA hydratase / 3-hydroxybutyryl-CoA epimerase / enoyl-CoA isomerase: fadB (O3M_24555).
3) (S)-3-Hydroxyhexadecanoyl-CoA <=> 3-Oxopalmitoyl-CoA. (S)-3-Hydroxyhexadecanoyl-CoA + NAD+ <=> 3-Oxopalmitoyl-CoA + NADH + H+ (R04737, EC 1.1.1.35). Catalysed by 3-hydroxyacyl-CoA dehydrogenase / enoyl-CoA hydratase / 3-hydroxybutyryl-CoA epimerase: fadJ; 3-hydroxyacyl-CoA dehydrogenase / enoyl-CoA hydratase / 3-hydroxybutyryl-CoA epimerase / enoyl-CoA isomerase: fadB.
4) 3-Oxopalmitoyl-CoA <=> Tetradecanoyl-CoA + Acetyl-CoA. Tetradecanoyl-CoA + Acetyl-CoA <=> CoA + 3-Oxopalmitoyl-CoA (R03991, EC 2.3.1.16). Catalysed by acetyl-CoA acyltransferase: fadI (O3M_07735), fadA (O3M_24560).
5) Tetradecanoyl-CoA => trans-Tetradec-2-enoyl-CoA. Tetradecanoyl-CoA + FAD <=> trans-Tetradec-2-enoyl-CoA + FADH2 (R03990, EC 1.3.99.-). Catalysed by acyl-CoA dehydrogenase: fadE.
6) trans-Tetradec-2-enoyl-CoA <=> (S)-3-Hydroxytetradecanoyl-CoA. (S)-3-Hydroxytetradecanoyl-CoA <=> trans-Tetradec-2-enoyl-CoA + H2O (R04740, EC 4.2.1.17). Catalysed by enoyl-CoA hydratase: O3M_13480; 3-hydroxyacyl-CoA dehydrogenase / enoyl-CoA hydratase / 3-hydroxybutyryl-CoA epimerase: fadJ; 3-hydroxyacyl-CoA dehydrogenase / enoyl-CoA hydratase / 3-hydroxybutyryl-CoA epimerase / enoyl-CoA isomerase: fadB.
7) (S)-3-Hydroxytetradecanoyl-CoA <=> 3-Oxotetradecanoyl-CoA. (S)-3-Hydroxytetradecanoyl-CoA + NAD+ <=> 3-Oxotetradecanoyl-CoA + NADH (R04739, EC 1.1.1.35). Catalysed by 3-hydroxyacyl-CoA dehydrogenase / enoyl-CoA hydratase / 3-hydroxybutyryl-CoA epimerase: fadJ; 3-hydroxyacyl-CoA dehydrogenase / enoyl-CoA hydratase / 3-hydroxybutyryl-CoA epimerase / enoyl-CoA isomerase: fadB.
8) 3-Oxotetradecanoyl-CoA <=> Lauroyl-CoA + Acetyl-CoA. Lauroyl-CoA + Acetyl-CoA <=> CoA + 3-Oxotetradecanoyl-CoA (R03858, EC 2.3.1.16). Catalysed by acetyl-CoA acyltransferase: fadI, fadA.
9) Lauroyl-CoA => 2-trans-Dodecenoyl-CoA. Lauroyl-CoA + FAD <=> 2-trans-Dodecenoyl-CoA + FADH2 (R03857, EC 1.3.99.-). Catalysed by acyl-CoA dehydrogenase: fadE.
10) 2-trans-Dodecenoyl-CoA <=> (S)-3-Hydroxydodecanoyl-CoA. (S)-3-Hydroxydodecanoyl-CoA <=> 2-trans-Dodecenoyl-CoA + H2O (R04170, EC 4.2.1.17). Catalysed by enoyl-CoA hydratase: O3M_13480; 3-hydroxyacyl-CoA dehydrogenase / enoyl-CoA hydratase / 3-hydroxybutyryl-CoA epimerase: fadJ; 3-hydroxyacyl-CoA dehydrogenase / enoyl-CoA hydratase / 3-hydroxybutyryl-CoA epimerase / enoyl-CoA isomerase: fadB.
11) (S)-3-Hydroxydodecanoyl-CoA <=> 3-Oxododecanoyl-CoA. (S)-3-Hydroxydodecanoyl-CoA + NAD+ <=> 3-Oxododecanoyl-CoA + NADH + H+ (R04741, EC 1.1.1.35). Catalysed by 3-hydroxyacyl-CoA dehydrogenase / enoyl-CoA hydratase / 3-hydroxybutyryl-CoA epimerase: fadJ; 3-hydroxyacyl-CoA dehydrogenase / enoyl-CoA hydratase / 3-hydroxybutyryl-CoA epimerase / enoyl-CoA isomerase: fadB.
12) 3-Oxododecanoyl-CoA <=> Decanoyl-CoA + Acetyl-CoA. Decanoyl-CoA + Acetyl-CoA <=> CoA + 3-Oxododecanoyl-CoA (R04742, EC 2.3.1.16). Catalysed by acetyl-CoA acyltransferase: fadI, fadA.
13) Decanoyl-CoA => trans-Dec-2-enoyl-CoA. Decanoyl-CoA + FAD <=> trans-Dec-2-enoyl-CoA + FADH2 (R04754, EC 1.3.99.-). Catalysed by acyl-CoA dehydrogenase: fadE.
14) trans-Dec-2-enoyl-CoA <=> (S)-Hydroxydecanoyl-CoA. (S)-Hydroxydecanoyl-CoA <=> trans-Dec-2-enoyl-CoA + H2O (R04744, EC 4.2.1.17). Catalysed by enoyl-CoA hydratase: O3M_13480; 3-hydroxyacyl-CoA dehydrogenase / enoyl-CoA hydratase / 3-hydroxybutyryl-CoA epimerase: fadJ; 3-hydroxyacyl-CoA dehydrogenase / enoyl-CoA hydratase / 3-hydroxybutyryl-CoA epimerase / enoyl-CoA isomerase: fadB.
15) (S)-Hydroxydecanoyl-CoA <=> 3-Oxodecanoyl-CoA. Reaction R04743. No gene is listed for this step.
16) 3-Oxodecanoyl-CoA <=> Octanoyl-CoA + Acetyl-CoA. Octanoyl-CoA + Acetyl-CoA <=> CoA + 3-Oxodecanoyl-CoA (R03778, EC 2.3.1.16). Catalysed by acetyl-CoA acyltransferase: fadI, fadA.
17) Octanoyl-CoA => trans-Oct-2-enoyl-CoA. Octanoyl-CoA + FAD <=> trans-Oct-2-enoyl-CoA + FADH2 (R03777, EC 1.3.99.-). Catalysed by acyl-CoA dehydrogenase: fadE.
18) trans-Oct-2-enoyl-CoA <=> (S)-3-Hydroxyoctanoyl-CoA. (S)-3-Hydroxyoctanoyl-CoA <=> trans-Oct-2-enoyl-CoA + H2O (R04746, EC 4.2.1.17). Catalysed by enoyl-CoA hydratase: O3M_13480; 3-hydroxyacyl-CoA dehydrogenase / enoyl-CoA hydratase / 3-hydroxybutyryl-CoA epimerase: fadJ; 3-hydroxyacyl-CoA dehydrogenase / enoyl-CoA hydratase / 3-hydroxybutyryl-CoA epimerase / enoyl-CoA isomerase: fadB.
19) (S)-3-Hydroxyoctanoyl-CoA <=> 3-Oxooctanoyl-CoA. (S)-3-Hydroxyoctanoyl-CoA + NAD+ <=> 3-Oxooctanoyl-CoA + NADH + H+ (R04745, EC 1.1.1.35). Catalysed by 3-hydroxyacyl-CoA dehydrogenase / enoyl-CoA hydratase / 3-hydroxybutyryl-CoA epimerase: fadJ; 3-hydroxyacyl-CoA dehydrogenase / enoyl-CoA hydratase / 3-hydroxybutyryl-CoA epimerase / enoyl-CoA isomerase: fadB.
20) 3-Oxooctanoyl-CoA <=> Hexanoyl-CoA + Acetyl-CoA. Hexanoyl-CoA + Acetyl-CoA <=> CoA + 3-Oxooctanoyl-CoA (R04747, EC 2.3.1.16). Catalysed by acetyl-CoA acyltransferase: fadI, fadA.
21) Hexanoyl-CoA => trans-Hex-2-enoyl-CoA. Hexanoyl-CoA + FAD <=> trans-Hex-2-enoyl-CoA + FADH2 (R04751, EC 1.3.99.-). Catalysed by acyl-CoA dehydrogenase: fadE.
22) trans-Hex-2-enoyl-CoA <=> (S)-Hydroxyhexanoyl-CoA. (S)-Hydroxyhexanoyl-CoA <=> trans-Hex-2-enoyl-CoA + H2O (R04749, EC 4.2.1.17). Catalysed by enoyl-CoA hydratase: O3M_13480; 3-hydroxyacyl-CoA dehydrogenase / enoyl-CoA hydratase / 3-hydroxybutyryl-CoA epimerase: fadJ; 3-hydroxyacyl-CoA dehydrogenase / enoyl-CoA hydratase / 3-hydroxybutyryl-CoA epimerase / enoyl-CoA isomerase: fadB.
23) (S)-Hydroxyhexanoyl-CoA <=> 3-Oxohexanoyl-CoA. (S)-Hydroxyhexanoyl-CoA + NAD+ <=> 3-Oxohexanoyl-CoA + NADH + H+ (R04748, EC 1.1.1.35). Catalysed by 3-hydroxyacyl-CoA dehydrogenase / enoyl-CoA hydratase / 3-hydroxybutyryl-CoA epimerase: fadJ; 3-hydroxyacyl-CoA dehydrogenase / enoyl-CoA hydratase / 3-hydroxybutyryl-CoA epimerase / enoyl-CoA isomerase: fadB.
24) 3-Oxohexanoyl-CoA <=> Butanoyl-CoA + Acetyl-CoA. Acetyl-CoA + Butanoyl-CoA <=> CoA + 3-Oxohexanoyl-CoA (R01177, EC 2.3.1.16, 2.3.1.9). Catalysed by acetyl-CoA C-acetyltransferase: O3M_05335; acetyl-CoA acyltransferase: fadI, fadA.
25) Butanoyl-CoA <=> Crotonoyl-CoA. Butanoyl-CoA + FAD <=> FADH2 + Crotonoyl-CoA (R01175, EC 1.3.99.-). Catalysed by acyl-CoA dehydrogenase: fadE.
26) Crotonoyl-CoA <=> (S)-3-Hydroxybutanoyl-CoA. (S)-3-Hydroxybutanoyl-CoA <=> Crotonoyl-CoA + H2O (R03026, EC 4.2.1.17). Catalysed by enoyl-CoA hydratase: O3M_13480; 3-hydroxyacyl-CoA dehydrogenase / enoyl-CoA hydratase / 3-hydroxybutyryl-CoA epimerase: fadJ; 3-hydroxyacyl-CoA dehydrogenase / enoyl-CoA hydratase / 3-hydroxybutyryl-CoA epimerase / enoyl-CoA isomerase: fadB.
27) (S)-3-Hydroxybutanoyl-CoA <=> Acetoacetyl-CoA. (S)-3-Hydroxybutanoyl-CoA + NAD+ <=> Acetoacetyl-CoA + NADH + H+ (R01975, EC 1.1.1.35). Catalysed by 3-hydroxyacyl-CoA dehydrogenase / enoyl-CoA hydratase / 3-hydroxybutyryl-CoA epimerase: fadJ; 3-hydroxyacyl-CoA dehydrogenase / enoyl-CoA hydratase / 3-hydroxybutyryl-CoA epimerase / enoyl-CoA isomerase: fadB.
28) Acetoacetyl-CoA <=> Acetyl-CoA. 2 Acetyl-CoA <=> CoA + Acetoacetyl-CoA (R00238, EC 2.3.1.16, 2.3.1.9). Catalysed by acetyl-CoA C-acetyltransferase: O3M_05335; acetyl-CoA acyltransferase: fadI, fadA.

[Fatty acid biosynthesis, initiation (module M00082, complete in this genome)]
1) Acetyl-CoA => Malonyl-CoA. ATP + Acetyl-CoA + HCO3- <=> ADP + Orthophosphate + Malonyl-CoA (R00742, EC 6.4.1.2). Catalysed by acetyl-CoA carboxylase, biotin carboxylase subunit: O3M_02730; acetyl-CoA carboxylase carboxyl transferase subunit alpha: O3M_20545; acetyl-CoA carboxylase carboxyl transferase subunit beta: O3M_07865; acetyl-CoA carboxylase biotin carboxyl carrier protein: O3M_02735.
2) Malonyl-CoA => Malonyl-[acyl-carrier protein]. Malonyl-CoA + Acyl-carrier protein <=> CoA + Malonyl-[acyl-carrier protein] (R01626, EC 2.3.1.39). Catalysed by [acyl-carrier-protein] S-malonyltransferase: O3M_15075, O3M_15830.
3) From the substrate of step 1: Acetyl-CoA => Acetyl-[acyl-carrier protein]. Reaction R01624. No gene is listed for this step.
4) Acetyl-[acyl-carrier protein] + Malonyl-[acyl-carrier protein] => Acetoacetyl-[acp]. Reaction R04355 (O3M_07830, O3M_15060), as in step 1 of module M00083.
* Alternative to steps 3-4: Acetyl-CoA + Malonyl-[acyl-carrier protein] => Acetoacetyl-[acp]. Acetyl-CoA + Malonyl-[acyl-carrier protein] <=> Acetoacetyl-[acp] + CoA + CO2 (R10707, EC 2.3.1.180). Catalysed by 3-oxoacyl-[acyl-carrier-protein] synthase III: O3M_15080.

[Further reactions]
* Hexadecanoic acid => Palmitoyl-CoA. ATP + Hexadecanoic acid + CoA <=> AMP + Palmitoyl-CoA + Diphosphate (R01280, EC 6.2.1.3). Catalysed by long-chain-fatty-acid---CoA ligase: O3M_10895.
* Hexadecanoyl-[acp] => 3-Oxostearoyl-[acp]. Hexadecanoyl-[acp] + Malonyl-[acyl-carrier protein] <=> 3-Oxostearoyl-[acp] + Acyl-carrier protein + CO2 (R07762, EC 2.3.1.179, 2.3.1.41). Catalysed by 3-oxoacyl-[acyl-carrier-protein] synthase I: O3M_07830; 3-oxoacyl-[acyl-carrier-protein] synthase II: O3M_15060.
* 3-Oxostearoyl-[acp] => (3R)-3-Hydroxyoctadecanoyl-[acyl-carrier protein]. 3-Oxostearoyl-[acp] + NADPH + H+ <=> (3R)-3-Hydroxyoctadecanoyl-[acyl-carrier protein] + NADP+ (R07763, EC 1.1.1.100). Catalysed by 3-oxoacyl-[acyl-carrier protein] reductase: fabG.
* (3R)-3-Hydroxyoctadecanoyl-[acyl-carrier protein] => (2E)-Octadecenoyl-[acp]. (3R)-3-Hydroxyoctadecanoyl-[acyl-carrier protein] <=> (2E)-Octadecenoyl-[acp] + H2O (R07764, EC 2.3.1.-, 4.2.1.-). Catalysed by 3-hydroxyacyl-[acyl-carrier-protein] dehydratase: fabZ.
* (2E)-Octadecenoyl-[acp] => Octadecanoyl-[acyl-carrier protein]. (2E)-Octadecenoyl-[acp] + NADH + H+ <=> Octadecanoyl-[acyl-carrier protein] + NAD+ (R07765, EC 1.3.1.9). Catalysed by enoyl-[acyl-carrier protein] reductase I: O3M_13865.

[Modules complete in this genome]
* beta-Oxidation, acyl-CoA synthesis (M00086)
* Fatty acid biosynthesis, initiation (M00082)
* Fatty acid biosynthesis, elongation (M00083)
* beta-Oxidation (M00087)
